A KEGG organism pathway
Organism: Arthrobacter zhaoxinii (Prokaryotes > Bacteria > Actinomycetota > Arthrobacter) (part 2 of 2)
The steps and any description are KEGG's general ones. This genome's genes are matched to them by orthology.

Further reactions:
- Hydroxymethylbilane <=> Uroporphyrinogen III. Hydroxymethylbilane <=> Uroporphyrinogen III + H2O (R03165, EC 4.2.1.75). Catalysed by uroporphyrinogen III methyltransferase / synthase: N2K95_11890.
- Uroporphyrinogen III <=> Precorrin 2. 2 S-Adenosyl-L-methionine + Uroporphyrinogen III <=> 2 S-Adenosyl-L-homocysteine + Precorrin 2 (R03194, EC 2.1.1.107). Catalysed by uroporphyrinogen III methyltransferase / synthase: N2K95_11890.
- Isocitrate <=> Glyoxylate. Isocitrate <=> Succinate + Glyoxylate (R00479, EC 4.1.3.1). Catalysed by isocitrate/methylisocitrate lyase: aceA.
- 3-Phospho-D-glycerate <=> 3-Phosphonooxypyruvate. 3-Phospho-D-glycerate + NAD+ <=> 3-Phosphonooxypyruvate + NADH + H+ (R01513, EC 1.1.1.95). Catalysed by D-3-phosphoglycerate dehydrogenase / 2-oxoglutarate reductase: serA (N2K95_10730).
- D-Fructose 6-phosphate <=> D-Erythrose 4-phosphate. D-Fructose 6-phosphate + Orthophosphate <=> Acetyl phosphate + D-Erythrose 4-phosphate + H2O (R00761, EC 4.1.2.22). Catalysed by xylulose-5-phosphate/fructose-6-phosphate phosphoketolase: N2K95_00255.
- D-Fructose 6-phosphate <=> D-Fructose 1,6-bisphosphate. Diphosphate + D-Fructose 6-phosphate <=> Orthophosphate + D-Fructose 1,6-bisphosphate (R00764, EC 2.7.1.90). Catalysed by ATP-dependent phosphofructokinase / diphosphate-dependent phosphofructokinase: N2K95_12855.
- D-Ribose 5-phosphate <=> 5-Phospho-alpha-D-ribose 1-diphosphate. ATP + D-Ribose 5-phosphate <=> AMP + 5-Phospho-alpha-D-ribose 1-diphosphate (R01049, EC 2.7.6.1). Catalysed by ribose-phosphate pyrophosphokinase: N2K95_04620, N2K95_09710.
- L-Serine <=> O-Acetyl-L-serine. L-Serine + Acetyl-CoA <=> O-Acetyl-L-serine + CoA (R00586, EC 2.3.1.30). Catalysed by serine O-acetyltransferase: cysE (N2K95_10145).
- Hydrogen sulfide + O-Acetyl-L-serine <=> Acetate + L-Cysteine. O-Acetyl-L-serine + Hydrogen sulfide <=> L-Cysteine + Acetate (R00897, EC 2.5.1.47). Catalysed by cysteine synthase: cysK (N2K95_10140).
- L-Serine <=> 5,10-Methylenetetrahydromethanopterin. L-Serine + 5,6,7,8-Tetrahydromethanopterin <=> 5,10-Methylenetetrahydromethanopterin + Glycine + H2O (R09099, EC 2.1.2.1). Catalysed by glycine hydroxymethyltransferase: N2K95_04140, N2K95_15360.
- 2-Phospho-D-glycerate <=> 3-Phospho-D-glycerate (R01518, EC 5.4.2.11). Catalysed by 2,3-bisphosphoglycerate-dependent phosphoglycerate mutase: N2K95_02420.
- alpha-D-Glucose 6-phosphate <=> beta-D-Fructose 6-phosphate (R02740, EC 5.3.1.9). Catalysed by glucose-6-phosphate isomerase: N2K95_08365.
- Maleylpyruvate <=> 3-Fumarylpyruvate (R03868, EC 5.2.1.4). Catalysed by maleylpyruvate isomerase: N2K95_01610.
- Phenol <=> Catechol. Phenol + Oxygen + NADPH + H+ <=> Catechol + NADP+ + H2O (R00815, EC 1.14.13.7). Catalysed by phenol 2-monooxygenase (NADPH): N2K95_15110.
- 3,4-Dihydroxybenzoate <=> 3-Carboxy-cis,cis-muconate. 3,4-Dihydroxybenzoate + Oxygen <=> 3-Carboxy-cis,cis-muconate (R01631, EC 1.13.11.3). Catalysed by protocatechuate 3,4-dioxygenase, alpha subunit: pcaG (N2K95_12750); protocatechuate 3,4-dioxygenase, beta subunit: pcaH (N2K95_12755).
- 4-Hydroxybenzoate <=> 3,4-Dihydroxybenzoate. 4-Hydroxybenzoate + Oxygen + NADPH + H+ <=> 3,4-Dihydroxybenzoate + NADP+ + H2O (R01298, EC 1.14.13.2). Catalysed by p-hydroxybenzoate 3-monooxygenase: N2K95_12760.
- 2,3-Dihydroxytoluene <=> 2-Hydroxy-6-keto-2,4-heptadienoate. 2,3-Dihydroxytoluene + Oxygen <=> 2-Hydroxy-6-keto-2,4-heptadienoate (R04089, EC 1.13.11.2). Catalysed by catechol 2,3-dioxygenase: N2K95_10305.
- Formaldehyde <=> Formate. Formaldehyde + NAD+ + H2O <=> Formate + NADH + H+ (R00604, EC 1.2.1.46). Catalysed by glutathione-independent formaldehyde dehydrogenase: fdhA (N2K95_13030).
- 3-Cresol <=> 2,3-Dihydroxytoluene. 3-Cresol + Oxygen + NADPH + H+ <=> 2,3-Dihydroxytoluene + NADP+ + H2O (R03566, EC 1.14.13.7). Catalysed by phenol 2-monooxygenase (NADPH): N2K95_15110.
- 4-Hydroxybenzaldehyde <=> 4-Hydroxybenzoate. 4-Hydroxybenzaldehyde + NADP+ + H2O <=> 4-Hydroxybenzoate + NADPH + H+ (R01294, EC 1.2.1.96). Catalysed by 4-hydroxybenzaldehyde dehydrogenase (NADP+): N2K95_02105.
- D-Gluconic acid <=> 6-Phospho-D-gluconate. ATP + D-Gluconic acid <=> ADP + 6-Phospho-D-gluconate (R01737, EC 2.7.1.12). Catalysed by gluconokinase: N2K95_00160, N2K95_03130.
- L-Aspartate 4-semialdehyde <=> (2S,4S)-4-Hydroxy-2,3,4,5-tetrahydrodipicolinate. L-Aspartate 4-semialdehyde + Pyruvate <=> (2S,4S)-4-Hydroxy-2,3,4,5-tetrahydrodipicolinate + H2O (R10147, EC 4.3.3.7). Catalysed by 4-hydroxy-tetrahydrodipicolinate synthase: N2K95_01560, dapA (N2K95_05610), N2K95_14760.
- 2-Oxohept-3-enedioate <=> 2,4-Dihydroxyhept-2-enedioate. 2-Oxohept-3-enedioate + H2O <=> 2,4-Dihydroxyhept-2-enedioate (R04132, EC 4.2.1.-). Catalysed by 2-oxo-hept-3-ene-1,7-dioate hydratase: hpaH (N2K95_14880).
- 3-Oxopimeloyl-CoA <=> Glutaryl-CoA. 3-Oxopimeloyl-CoA + CoA <=> Glutaryl-CoA + Acetyl-CoA (R05586, EC 2.3.1.16). Catalysed by acetyl-CoA acyltransferase: N2K95_06920, N2K95_06710.
- Xanthine <=> Urate. Xanthine + NAD+ + H2O <=> Urate + NADH + H+ (R02103, EC 1.17.1.4). Catalysed by xanthine dehydrogenase YagR molybdenum-binding subunit: N2K95_15575; xanthine dehydrogenase YagS FAD-binding subunit: N2K95_15570; xanthine dehydrogenase YagT iron-sulfur-binding subunit: N2K95_15565.
- Urate <=> 5-Hydroxyisourate. Urate + Oxygen + H2O <=> 5-Hydroxyisourate + Hydrogen peroxide (R02106, EC 1.7.3.3). Catalysed by urate oxidase: pucL (N2K95_14695).
- 5-Hydroxyisourate <=> 5-Hydroxy-2-oxo-4-ureido-2,5-dihydro-1H-imidazole-5-carboxylate. 5-Hydroxyisourate + H2O <=> 5-Hydroxy-2-oxo-4-ureido-2,5-dihydro-1H-imidazole-5-carboxylate (R06601, EC 3.5.2.17). Catalysed by 5-hydroxyisourate hydrolase: uraH (N2K95_14700).
- 5-Hydroxy-2-oxo-4-ureido-2,5-dihydro-1H-imidazole-5-carboxylate <=> (S)-Allantoin. 5-Hydroxy-2-oxo-4-ureido-2,5-dihydro-1H-imidazole-5-carboxylate <=> (S)-Allantoin + CO2 (R06604, EC 4.1.1.97). Catalysed by 2-oxo-4-hydroxy-4-carboxy-5-ureidoimidazoline decarboxylase: uraD (N2K95_14705).
- (S)-Allantoin <=> Allantoate. (S)-Allantoin + H2O <=> Allantoate (R02425, EC 3.5.2.5). Catalysed by allantoinase: allB (N2K95_14680).
- Urea <=> HCO3- + Ammonia. Urea + 2 H2O <=> HCO3- + 2 Ammonia (R13420, EC 3.5.1.5). Catalysed by urease subunit alpha: N2K95_03945, ureC (N2K95_06460); urease subunit beta: N2K95_03950, N2K95_06465; urease subunit gamma: N2K95_03955, N2K95_06475.
- Ammonia <=> L-Glutamine. ATP + L-Glutamate + Ammonia <=> ADP + Orthophosphate + L-Glutamine (R00253, EC 6.3.1.2). Catalysed by glutamine synthetase: N2K95_06330, glnA (N2K95_06385).
- (S)-Ureidoglycine <=> (S)-Ureidoglycolate. (S)-Ureidoglycine + H2O <=> (S)-Ureidoglycolate + Ammonia (R05554, EC 3.5.3.26). Catalysed by (S)-ureidoglycine aminohydrolase: N2K95_14685.
- 1,3,7-Trimethyluric acid <=> 3,6,8-Trimethylallantoin. 1,3,7-Trimethyluric acid + Oxygen + 2 H2O <=> 3,6,8-Trimethylallantoin + CO2 + Hydrogen peroxide (R07981, EC 1.7.3.3). Catalysed by urate oxidase: pucL.
- Acrylic acid <=> Acrylamide. Acrylic acid + Ammonia <=> Acrylamide + H2O (R05551, EC 3.5.1.4). Catalysed by amidase: N2K95_00370.
- O-Succinyl-L-homoserine + Hydrogen sulfide <=> L-Homocysteine + Succinate (R01288, EC 2.5.1.48). Catalysed by cystathionine gamma-synthase: N2K95_02405, N2K95_13000.
- 3-Oxoadipate <=> 3-Oxoadipyl-CoA. Succinyl-CoA + 3-Oxoadipate <=> Succinate + 3-Oxoadipyl-CoA (R02990, EC 2.8.3.6). Catalysed by 3-oxoadipate CoA-transferase, alpha subunit: N2K95_12725; 3-oxoadipate CoA-transferase, beta subunit: N2K95_12720.
- Thiosulfate <=> Sulfite. Thiosulfate + Cyanide ion <=> Sulfite + Thiocyanate (R01931, EC 2.8.1.1). Catalysed by thiosulfate/3-mercaptopyruvate sulfurtransferase: N2K95_07030, N2K95_11260.
- Parapyruvate <=> Pyruvate. Parapyruvate <=> 2 Pyruvate (R00008, EC 4.1.3.17). Catalysed by 4-hydroxy-4-methyl-2-oxoglutarate aldolase: ligK (N2K95_02685).
- D-Glucose 1-phosphate <=> UDP-glucose. UTP + D-Glucose 1-phosphate <=> Diphosphate + UDP-glucose (R00289, EC 2.7.7.9). Catalysed by UTP--glucose-1-phosphate uridylyltransferase: galU (N2K95_12315).
- UDP-glucose <=> UDP-glucuronate. UDP-glucose + H2O + 2 NAD+ <=> UDP-glucuronate + 2 NADH + 2 H+ (R00286, EC 1.1.1.22). Catalysed by UDPglucose 6-dehydrogenase: N2K95_04760.
- 4-Carboxy-4-hydroxy-2-oxoadipate <=> Pyruvate + Oxaloacetate. 4-Carboxy-4-hydroxy-2-oxoadipate <=> Oxaloacetate + Pyruvate (R00350, EC 4.1.3.17). Catalysed by 4-hydroxy-4-methyl-2-oxoglutarate aldolase: ligK.
- O-Phospho-L-serine <=> L-Serine. O-Phospho-L-serine + H2O <=> L-Serine + Orthophosphate (R00582, EC 3.1.3.3). Catalysed by phosphoserine phosphatase: serB (N2K95_08490).
- Ethanol <=> Acetaldehyde. Ethanol + NADP+ <=> Acetaldehyde + NADPH + H+ (R00746, EC 1.1.1.2). Catalysed by alcohol dehydrogenase (NADP+): N2K95_07460.
- Ethanol <=> Acetaldehyde. Ethanol + NAD+ <=> Acetaldehyde + NADH + H+ (R00754, EC 1.1.1.1). Catalysed by alcohol dehydrogenase, propanol-preferring: N2K95_02100, N2K95_14215.
- D-Fructose 1-phosphate <=> Glycerone phosphate. D-Fructose 1-phosphate <=> Glycerone phosphate + D-Glyceraldehyde (R02568, EC 4.1.2.13). Catalysed by fructose-bisphosphate aldolase, class II: N2K95_00850, fbaA.
- alpha-D-Glucose <=> beta-D-Glucose (R01602, EC 5.1.3.3). Catalysed by aldose 1-epimerase: N2K95_04345.
- D-Glucono-1,5-lactone <=> D-Gluconic acid. D-Glucono-1,5-lactone + H2O <=> D-Gluconic acid (R01519, EC 3.1.1.17). Catalysed by gluconolactonase: N2K95_14510.
- beta-D-Glucose <=> beta-D-Glucose 6-phosphate. ATP + beta-D-Glucose <=> ADP + beta-D-Glucose 6-phosphate (R01600, EC 2.7.1.2). Catalysed by glucokinase: N2K95_01555, N2K95_06135.
- beta-D-Glucose <=> beta-D-Glucose 6-phosphate. Polyphosphate + beta-D-Glucose <=> Polyphosphate + beta-D-Glucose 6-phosphate (R02187, EC 2.7.1.63). Catalysed by polyphosphate glucokinase: N2K95_06310.
- alpha-D-Glucose <=> alpha-D-Glucose 6-phosphate. ATP + alpha-D-Glucose <=> ADP + alpha-D-Glucose 6-phosphate (R01786, EC 2.7.1.2). Catalysed by glucokinase: N2K95_01555, N2K95_06135.
- alpha-D-Glucose <=> alpha-D-Glucose 6-phosphate. Polyphosphate + alpha-D-Glucose <=> Polyphosphate + alpha-D-Glucose 6-phosphate (R02189, EC 2.7.1.63). Catalysed by polyphosphate glucokinase: N2K95_06310.
- D-Glucose 1-phosphate <=> alpha-D-Glucose 6-phosphate (R00959, EC 5.4.2.2). Catalysed by phosphoglucomutase: pgm (N2K95_00350).
- Benzoyl phosphate <=> Benzoate. Benzoyl phosphate + H2O <=> Benzoate + Orthophosphate (R01421, EC 3.6.1.7). Catalysed by acylphosphatase: N2K95_05075.
- Pyridoxine <=> Pyridoxal. Pyridoxine + NADP+ <=> Pyridoxal + NADPH + H+ (R01708, EC 1.1.1.65). Catalysed by pyridoxine 4-dehydrogenase: N2K95_01505, N2K95_03745.
- Pyridoxamine <=> Pyridoxal. Pyridoxamine + H2O + Oxygen <=> Pyridoxal + Ammonia + Hydrogen peroxide (R01710, EC 1.4.3.5). Catalysed by pyridoxamine 5'-phosphate oxidase: N2K95_05880.
- Pyridoxine <=> Pyridoxal. Pyridoxine + Oxygen <=> Pyridoxal + Hydrogen peroxide (R01711, EC 1.4.3.5). Catalysed by pyridoxamine 5'-phosphate oxidase: N2K95_05880.
- L-Homoserine <=> O-Phospho-L-homoserine. ATP + L-Homoserine <=> ADP + O-Phospho-L-homoserine (R01771, EC 2.7.1.39). Catalysed by homoserine kinase: thrB (N2K95_11140).
- O-Phospho-L-homoserine <=> L-Threonine. O-Phospho-L-homoserine + H2O <=> L-Threonine + Orthophosphate (R01466, EC 4.2.3.1). Catalysed by threonine synthase: thrC (N2K95_11145).
- L-Threonine <=> Glycine. L-Threonine <=> Glycine + Acetaldehyde (R00751, EC 4.1.2.48). Catalysed by threonine aldolase: N2K95_06815.
- L-Homoserine <=> L-Aspartate 4-semialdehyde. L-Homoserine + NAD+ <=> L-Aspartate 4-semialdehyde + NADH + H+ (R01773, EC 1.1.1.3). Catalysed by homoserine dehydrogenase: N2K95_11150.
- L-Homoserine <=> L-Aspartate 4-semialdehyde. L-Homoserine + NADP+ <=> L-Aspartate 4-semialdehyde + NADPH + H+ (R01775, EC 1.1.1.3). Catalysed by homoserine dehydrogenase: N2K95_11150.
- L-Homoserine <=> O-Succinyl-L-homoserine. Succinyl-CoA + L-Homoserine <=> CoA + O-Succinyl-L-homoserine (R01777, EC 2.3.1.46). Catalysed by homoserine O-acetyltransferase/O-succinyltransferase: N2K95_05140.
- Androstenedione <=> Androsta-1,4-diene-3,17-dione. Androstenedione + Acceptor <=> Androsta-1,4-diene-3,17-dione + Reduced acceptor (R09884, EC 1.3.99.4). Catalysed by 3-oxosteroid 1-dehydrogenase: N2K95_06730, N2K95_13620.
- (S)-Lactate <=> Pyruvate. (S)-Lactate + NAD+ <=> Pyruvate + NADH + H+ (R00703, EC 1.1.1.27). Catalysed by L-lactate dehydrogenase: N2K95_03835.
- epsilon-Caprolactone <=> 6-Hydroxyhexanoic acid. epsilon-Caprolactone + H2O <=> 6-Hydroxyhexanoic acid (R03751, EC 3.1.1.17). Catalysed by gluconolactonase: N2K95_14510.
- N-Succinyl-LL-2,6-diaminoheptanedioate <=> LL-2,6-Diaminoheptanedioate. N-Succinyl-LL-2,6-diaminoheptanedioate + H2O <=> Succinate + LL-2,6-Diaminoheptanedioate (R02734, EC 3.5.1.18). Catalysed by succinyl-diaminopimelate desuccinylase: dapE (N2K95_12065).
- LL-2,6-Diaminoheptanedioate <=> meso-2,6-Diaminoheptanedioate (R02735, EC 5.1.1.7). Catalysed by diaminopimelate epimerase: dapF (N2K95_05680).
- meso-2,6-Diaminoheptanedioate <=> L-Lysine. meso-2,6-Diaminoheptanedioate <=> L-Lysine + CO2 (R00451, EC 4.1.1.20). Catalysed by diaminopimelate decarboxylase: lysA (N2K95_11155).
- Vanillate <=> 3,4-Dihydroxybenzoate. Vanillate + Tetrahydrofolate <=> 3,4-Dihydroxybenzoate + 5-Methyltetrahydrofolate (R10136, EC 2.1.1.341). Catalysed by vanillate/3-O-methylgallate O-demethylase: N2K95_03755, N2K95_03800.
- D-Fructose <=> D-Fructose 1-phosphate. Protein N(pi)-phospho-L-histidine + D-Fructose <=> Protein histidine + D-Fructose 1-phosphate (R03232, EC 2.7.1.202). Catalysed by fructose PTS system EIIA component: N2K95_00835, N2K95_12355; fructose PTS system EIIBC or EIIC component: N2K95_00645, N2K95_00840.
- 2-Carboxy-2,5-dihydro-5-oxofuran-2-acetate <=> 3-Carboxy-cis,cis-muconate (R03307, EC 5.5.1.2). Catalysed by 3-carboxy-cis,cis-muconate cycloisomerase: N2K95_12745.
- 2-Carboxy-2,5-dihydro-5-oxofuran-2-acetate <=> 2-Oxo-2,3-dihydrofuran-5-acetate. 2-Carboxy-2,5-dihydro-5-oxofuran-2-acetate <=> 2-Oxo-2,3-dihydrofuran-5-acetate + CO2 (R03470, EC 4.1.1.44). Catalysed by 4-carboxymuconolactone decarboxylase: pcaC (N2K95_12735).
- D-Allose 6-phosphate <=> D-Allulose 6-phosphate (R09030, EC 5.3.1.6). Catalysed by ribose 5-phosphate isomerase B: N2K95_09970, N2K95_15895.
- 7-Methyl-3-oxo-6-octenoyl-CoA <=> 5-Methylhex-4-enoyl-CoA + Acetyl-CoA. 7-Methyl-3-oxo-6-octenoyl-CoA + CoA <=> 5-Methylhex-4-enoyl-CoA + Acetyl-CoA (R08091, EC 2.3.1.16). Catalysed by acetyl-CoA acyltransferase: N2K95_06920, N2K95_06710.
- (2E)-5-Methylhexa-2,4-dienoyl-CoA <=> 3-Hydroxy-5-methylhex-4-enoyl-CoA. (2E)-5-Methylhexa-2,4-dienoyl-CoA + H2O <=> 3-Hydroxy-5-methylhex-4-enoyl-CoA (R08093, EC 4.2.1.17). Catalysed by enoyl-CoA hydratase: N2K95_11345.
- 5-Methyl-3-oxo-4-hexenoyl-CoA <=> 3-Methylcrotonyl-CoA. 5-Methyl-3-oxo-4-hexenoyl-CoA + CoA <=> 3-Methylcrotonyl-CoA + Acetyl-CoA (R08095, EC 2.3.1.16). Catalysed by acetyl-CoA acyltransferase: N2K95_06920, N2K95_06710.
- O-Phospho-L-serine <=> 3-Phosphonooxypyruvate. O-Phospho-L-serine + 2-Oxoglutarate <=> 3-Phosphonooxypyruvate + L-Glutamate (R04173, EC 2.6.1.52). Catalysed by phosphoserine aminotransferase: serC (N2K95_02865).
- 2,3,4,5-Tetrahydrodipicolinate <=> (2S,4S)-4-Hydroxy-2,3,4,5-tetrahydrodipicolinate. 2,3,4,5-Tetrahydrodipicolinate + NAD+ + H2O <=> (2S,4S)-4-Hydroxy-2,3,4,5-tetrahydrodipicolinate + NADH + H+ (R04198, EC 1.17.1.8). Catalysed by 4-hydroxy-tetrahydrodipicolinate reductase: dapB (N2K95_05595).
- 2,3,4,5-Tetrahydrodipicolinate <=> (2S,4S)-4-Hydroxy-2,3,4,5-tetrahydrodipicolinate. 2,3,4,5-Tetrahydrodipicolinate + NADP+ + H2O <=> (2S,4S)-4-Hydroxy-2,3,4,5-tetrahydrodipicolinate + NADPH + H+ (R04199, EC 1.17.1.8). Catalysed by 4-hydroxy-tetrahydrodipicolinate reductase: dapB.
- 2,3,4,5-Tetrahydrodipicolinate <=> N-Succinyl-2-L-amino-6-oxoheptanedioate. Succinyl-CoA + 2,3,4,5-Tetrahydrodipicolinate + H2O <=> CoA + N-Succinyl-2-L-amino-6-oxoheptanedioate (R04365, EC 2.3.1.117). Catalysed by 2,3,4,5-tetrahydropyridine-2,6-dicarboxylate N-succinyltransferase: dapD (N2K95_12070).
- N-Succinyl-LL-2,6-diaminoheptanedioate <=> N-Succinyl-2-L-amino-6-oxoheptanedioate. N-Succinyl-LL-2,6-diaminoheptanedioate + 2-Oxoglutarate <=> N-Succinyl-2-L-amino-6-oxoheptanedioate + L-Glutamate (R04475, EC 2.6.1.17). Catalysed by acetylornithine/N-succinyldiaminopimelate aminotransferase: N2K95_05855; N-succinyldiaminopimelate aminotransferase: N2K95_10455.
- 4-Carboxy-4-hydroxy-2-oxoadipate <=> (1E,3E)-4-Hydroxybuta-1,3-diene-1,2,4-tricarboxylate. 4-Carboxy-4-hydroxy-2-oxoadipate <=> (1E)-4-Oxobut-1-ene-1,2,4-tricarboxylate + H2O (R04478, EC 4.2.1.83). Catalysed by 4-oxalmesaconate hydratase: N2K95_02680.
- (1E,3E)-4-Hydroxybuta-1,3-diene-1,2,4-tricarboxylate <=> (1E)-4-Oxobut-1-ene-1,2,4-tricarboxylate. (1E)-4-Oxobut-1-ene-1,2,4-tricarboxylate <=> (1E,3E)-4-Hydroxybuta-1,3-diene-1,2,4-tricarboxylate (R07839, EC 5.3.2.8). Catalysed by 4-oxalomesaconate tautomerase: N2K95_02675.
- 3-Sulfocatechol <=> 2-Hydroxymuconate. 3-Sulfocatechol + Oxygen + H2O <=> 2-Hydroxymuconate + Sulfite (R07795, EC 1.13.11.2). Catalysed by catechol 2,3-dioxygenase: N2K95_10305.
- Chloroacetaldehyde <=> Chloroacetic acid. Chloroacetaldehyde + NAD+ + H2O <=> Chloroacetic acid + NADH + H+ (R05286, EC 1.2.1.3). Catalysed by aldehyde dehydrogenase (NAD+): N2K95_00345.
- trans-3-Chloro-2-propene-1-ol <=> trans-3-Chloroallyl aldehyde. trans-3-Chloro-2-propene-1-ol + NAD+ <=> trans-3-Chloroallyl aldehyde + NADH + H+ (R05233, EC 1.1.1.1). Catalysed by alcohol dehydrogenase, propanol-preferring: N2K95_02100, N2K95_14215.
- trans-3-Chloroallyl aldehyde <=> trans-3-Chloroacrylic acid. trans-3-Chloroallyl aldehyde + H2O <=> trans-3-Chloroacrylic acid + 2 H+ (R05237, EC 1.2.1.3). Catalysed by aldehyde dehydrogenase (NAD+): N2K95_00345.
- cis-3-Chloro-2-propene-1-ol <=> cis-3-Chloroallyl aldehyde. cis-3-Chloro-2-propene-1-ol + NAD+ <=> cis-3-Chloroallyl aldehyde + NADH + H+ (R05234, EC 1.1.1.1). Catalysed by alcohol dehydrogenase, propanol-preferring: N2K95_02100, N2K95_14215.
- cis-3-Chloroallyl aldehyde <=> cis-3-Chloroacrylic acid. cis-3-Chloroallyl aldehyde + H2O <=> cis-3-Chloroacrylic acid + 2 H+ (R05238, EC 1.2.1.3). Catalysed by aldehyde dehydrogenase (NAD+): N2K95_00345.
- 3-Vinylcatechol <=> 2-Hydroxy-6-oxoocta-2,4,7-trienoate. 3-Vinylcatechol + Oxygen <=> 2-Hydroxy-6-oxoocta-2,4,7-trienoate (R05404, EC 1.13.11.2). Catalysed by catechol 2,3-dioxygenase: N2K95_10305.
- Benzoylacetyl-CoA <=> Benzoyl-CoA. Benzoylacetyl-CoA + CoA <=> Benzoyl-CoA + Acetyl-CoA (R05506, EC 2.3.1.16). Catalysed by acetyl-CoA acyltransferase: N2K95_06920, N2K95_06710.
- Phenylpropanoate <=> trans-Cinnamate. Phenylpropanoate + NAD+ <=> trans-Cinnamate + NADH + H+ (R02252, EC 1.3.1.31). Catalysed by 2-enoate reductase: N2K95_01660.
- Phenylpropanoate <=> cis-3-(Carboxy-ethyl)-3,5-cyclo-hexadiene-1,2-diol. Phenylpropanoate + Oxygen + NADH + H+ <=> cis-3-(Carboxy-ethyl)-3,5-cyclo-hexadiene-1,2-diol + NAD+ (R06782, EC 1.14.12.19). Catalysed by 3-phenylpropionate/trans-cinnamate dioxygenase ferredoxin reductase component: N2K95_14170; 3-phenylpropionate/trans-cinnamate dioxygenase ferredoxin component: N2K95_14175.
- 4-Chlorocatechol <=> 5-Chloro-2-hydroxymuconic semialdehyde. 4-Chlorocatechol + Oxygen <=> 5-Chloro-2-hydroxymuconic semialdehyde (R05406, EC 1.13.11.2). Catalysed by catechol 2,3-dioxygenase: N2K95_10305.
- Ferulate <=> Feruloyl-CoA. Ferulate + CoA + ATP <=> Feruloyl-CoA + Products of ATP breakdown (R05744, EC 6.2.1.34). Catalysed by trans-feruloyl-CoA synthase: N2K95_14370.
- 1-Hydroxymethylnaphthalene <=> 1-Naphthaldehyde. 1-Hydroxymethylnaphthalene + NAD+ <=> 1-Naphthaldehyde + NADH + H+ (R06917, EC 1.1.1.1). Catalysed by alcohol dehydrogenase, propanol-preferring: N2K95_02100, N2K95_14215.
- (2-Naphthyl)methanol <=> 2-Naphthaldehyde. (2-Naphthyl)methanol + NAD+ <=> 2-Naphthaldehyde + NADH + H+ (R06927, EC 1.1.1.1). Catalysed by alcohol dehydrogenase, propanol-preferring: N2K95_02100, N2K95_14215.
- 2-Phenylacetamide <=> Phenylacetic acid. 2-Phenylacetamide + H2O <=> Phenylacetic acid + Ammonia (R02540, EC 3.5.1.4). Catalysed by amidase: N2K95_00370.
- Benzamide <=> Benzoate. Benzamide + H2O <=> Benzoate + Ammonia (R05590, EC 3.5.1.4). Catalysed by amidase: N2K95_00370.
- Trinitrotoluene <=> 4-Hydroxylamino-2,6-dinitrotoluene. Trinitrotoluene + 2 NADPH + 2 H+ <=> 4-Hydroxylamino-2,6-dinitrotoluene + 2 NADP+ + H2O (R08014, EC 1.-.-.-). Catalysed by N-ethylmaleimide reductase: N2K95_08145, N2K95_14915.
- Trinitrotoluene <=> 4-Hydroxylamino-2,6-dinitrotoluene. Trinitrotoluene + 2 NADH + 2 H+ <=> 4-Hydroxylamino-2,6-dinitrotoluene + 2 NAD+ + H2O (R08017, EC 1.-.-.-). Catalysed by N-ethylmaleimide reductase: N2K95_08145, N2K95_14915.
- Trinitrotoluene <=> 2-Hydroxylamino-4,6-dinitrotoluene. Trinitrotoluene + 2 NADH + 2 H+ <=> 2-Hydroxylamino-4,6-dinitrotoluene + 2 NAD+ + H2O (R08042, EC 1.-.-.-). Catalysed by N-ethylmaleimide reductase: N2K95_08145, N2K95_14915.
- Links (R)-(+)-Citronellal and Citronellate. (R)-(+)-Citronellal + NAD+ + H2O <=> Citronellate + NADH + H+ (R08087, EC 1.2.1.-). Catalysed by citronellol/citronellal dehydrogenase: N2K95_04940.
- Links (S)-(-)-Citronellal and Citronellate. (S)-(-)-Citronellal + NAD+ + H2O <=> Citronellate + NADH + H+ (R08096, EC 1.2.1.-). Catalysed by citronellol/citronellal dehydrogenase: N2K95_04940.
- L-Fucose <=> L-Fucono-1,5-lactone. L-Fucose + NAD+ <=> L-Fucono-1,5-lactone + NADH + H+ (R08926, EC 1.1.1.122). Catalysed by D-threo-aldose 1-dehydrogenase: N2K95_05895.
- 3-O-Methylgallate <=> Gallate. 3-O-Methylgallate + Tetrahydrofolate <=> Gallate + 5-Methyltetrahydrofolate (R09271, EC 2.1.1.341). Catalysed by vanillate/3-O-methylgallate O-demethylase: N2K95_03755, N2K95_03800.
- Links beta-Citronellol and (R)-(+)-Citronellal. beta-Citronellol + NAD+ <=> (R)-(+)-Citronellal + NADH + H+ (R10125, EC 1.1.1.-). Catalysed by citronellol/citronellal dehydrogenase: N2K95_04940.
- Links (-)-Citronellol and (S)-(-)-Citronellal. (-)-Citronellol + NAD+ <=> (S)-(-)-Citronellal + NADH + H+ (R10126, EC 1.1.1.-). Catalysed by citronellol/citronellal dehydrogenase: N2K95_04940.
- Methanesulfonic acid <=> Sulfite. Methanesulfonic acid + Reduced FMN + Oxygen <=> FMN + Sulfite + H2O + Formaldehyde (R10206, EC 1.14.14.34, 1.14.14.5). Catalysed by FMN reductase: N2K95_03105.
- 4-Hydroxy-3-methylbenzaldehyde <=> 4-Hydroxy-3-methylbenzoate. 4-Hydroxy-3-methylbenzaldehyde + NADP+ + H2O <=> 4-Hydroxy-3-methylbenzoate + NADPH + H+ (R11195, EC 1.2.1.96). Catalysed by 4-hydroxybenzaldehyde dehydrogenase (NADP+): N2K95_02105.
- 3,24-Dioxocholest-4-en-26-oyl-CoA <=> 3-Oxochol-4-en-24-oyl-CoA. 3,24-Dioxocholest-4-en-26-oyl-CoA + CoA <=> 3-Oxochol-4-en-24-oyl-CoA + Propanoyl-CoA (R13467, EC 2.3.1.16). Catalysed by acetyl-CoA acyltransferase: N2K95_06920, N2K95_06710.
- 3,22-Dioxochol-4-en-24-oyl-CoA <=> 3-Oxopregnene-20-carboxyl-CoA. 3,22-Dioxochol-4-en-24-oyl-CoA + CoA <=> 3-Oxopregnene-20-carboxyl-CoA + Acetyl-CoA (R13471, EC 2.3.1.16). Catalysed by acetyl-CoA acyltransferase: N2K95_06920, N2K95_06710.
- 3-[(3aS,4S,5R,7aS)-5-Hydroxy-7a-methyl-1-oxooctahydro-1H-inden-4-yl]-3-oxopropanoyl-CoA <=> (3aS,4S,5R,7aS)-5-Hydroxy-7a-methyl-1-oxooctahydro-1H-indene-4-carboxyl-CoA + Acetyl-CoA. 3-[(3aS,4S,5R,7aS)-5-Hydroxy-7a-methyl-1-oxooctahydro-1H-inden-4-yl]-3-oxopropanoyl-CoA + CoA <=> (3aS,4S,5R,7aS)-5-Hydroxy-7a-methyl-1-oxooctahydro-1H-indene-4-carboxyl-CoA + Acetyl-CoA (R13479, EC 2.3.1.16). Catalysed by acetyl-CoA acyltransferase: N2K95_06920, N2K95_06710.
- 9-Carboxy-6-methyl-3,7-dioxononanoyl-CoA <=> 7-Carboxy-4-methyl-5-oxoheptanoyl-CoA. 9-Carboxy-6-methyl-3,7-dioxononanoyl-CoA + CoA <=> 7-Carboxy-4-methyl-5-oxoheptanoyl-CoA + Acetyl-CoA (R13483, EC 2.3.1.16). Catalysed by acetyl-CoA acyltransferase: N2K95_06920, N2K95_06710.

Other genes on the map:
- N2K95_14490: glucose 1-dehydrogenase [K22969; EC 1.1.1.47]

The pathway described above: Microbial metabolism in diverse environments - Arthrobacter zhaoxinii
KEGG pathway azx01120

Modules complete in this genome:
- Formaldehyde assimilation, ribulose monophosphate pathway (M00345)
- Pentose phosphate pathway (Pentose phosphate cycle) (M00004)
- Pentose phosphate pathway, oxidative phase, glucose-6P => ribulose-5P (M00006)
- Pentose phosphate pathway, non-oxidative phase, fructose-6P => ribose-5P (M00007)
- Phosphate acetyltransferase-acetate kinase pathway, acetyl-CoA => acetate (M00579)
- Methylcitrate cycle (M00982)
